bsubtilis-GEM (hollowjellyfish0405/GEM-Analysis-gapseq-AlphaGEM-Zebrafish): Glycerophospholipid metabolism
Organism: an organism or community that the file does not name
144 reactions and 18 genes.
The model file names no subsystems; reactions are grouped by the subsystem or pathway that their identifiers have in BiGG, VMH, KEGG or MetaCyc, so a group may be only a fragment of its pathway.

reaction | equation | compartment | EC | gene rule | PMID
GPDDA1: Glycerophosphodiester phosphodiesterase (Glycerophosphocholine) | H2O + sn-Glycero-3-phosphocholine → Choline + H+ + Glycerol 3-phosphate | cytoplasm | 3.1.4.2, 3.1.4.46 | P54527 or P37965 or O07592 | -
PGSA180: Phosphatidylglycerol synthase (n-C18:0) | CDP-1,2-dioctadecanoylglycerol + Glycerol 3-phosphate → H+ + CMP + Phosphatidylglycerophosphate (dioctadecanoyl, n-C18:0) | cytoplasm | 2.7.8.5 | P46322 | -
PGSA141: Phosphatidylglycerol synthase (n-C14:1) | CDP-1,2-ditetradec-7-enoylglycerol + Glycerol 3-phosphate → H+ + CMP + Phosphatidylglycerophosphate (ditetradec-7-enoyl, n-C14:1) | cytoplasm | - | P46322 | -
PGSA140: Phosphatidylglycerol synthase (n-C14:0) | CDP-1,2-ditetradecanoylglycerol + Glycerol 3-phosphate → H+ + CMP + Phosphatidylglycerophosphate (ditetradecanoyl, n-C14:0) | cytoplasm | - | P46322 | -
PGSA181: Phosphatidylglycerol synthase (n-C18:1) | CDP-1,2-dioctadec-11-enoylglycerol + Glycerol 3-phosphate → H+ + CMP + Phosphatidylglycerophosphate (dioctadec-11-enoyl, n-C18:1) | cytoplasm | 2.7.8.5 | P46322 | -
PGSA160: Phosphatidylglycerol synthase (n-C16:0) | Glycerol 3-phosphate + CDP-1,2-dihexadecanoylglycerol → H+ + CMP + Phosphatidylglycerophosphate (dihexadecanoyl, n-C16:0) | cytoplasm | 2.7.8.5 | P46322 | -
PGSA161: Phosphatidylglycerol synthase (n-C16:1) | CDP-1,2-dihexadec-9-enoylglycerol + Glycerol 3-phosphate → H+ + CMP + Phosphatidylglycerophosphate (dihexadec-9-enoyl, n-C16:1) | cytoplasm | 2.7.8.5 | P46322 | -
PGSA120: Phosphatidylglycerol synthase (n-C12:0) | CDP-1,2-didodecanoylglycerol + Glycerol 3-phosphate → H+ + CMP + Phosphatidylglycerophosphate (didodecanoyl, n-C12:0) | cytoplasm | 2.7.8.5 | P46322 | -
APG3PAT160: acyl-phosphate:glycerol-3-phosphate acyltransferase (C16:0) | Glycerol 3-phosphate + Hexadecanoyl-phosphate (n-C16:0) → H+ + Phosphate + 1-hexadecanoyl-sn-glycerol 3-phosphate | cytoplasm | - | Q45064 | -
AGPAT160: 1-hexadecanoyl-sn-glycerol 3-phosphate O-acyltransferase (n-C16:0) | 1-hexadecanoyl-sn-glycerol 3-phosphate + Palmitoyl-ACP (n-C16:0ACP) → acyl carrier protein + 1,2-dihexadecanoyl-sn-glycerol 3-phosphate | cytoplasm | 2.3.1.51 | P54174 | -
DASYN160: CDP-diacylglycerol synthetase (n-C16:0) | H+ + CTP + 1,2-dihexadecanoyl-sn-glycerol 3-phosphate → Diphosphate + CDP-1,2-dihexadecanoylglycerol | cytoplasm | 2.7.7.41 | O31752 | -
PSSA160: Phosphatidylserine syntase (n-C16:0) | L-Serine + CDP-1,2-dihexadecanoylglycerol → H+ + CMP + phosphatidylserine (dihexadecanoyl, n-C16:0) | cytoplasm | 2.7.8.8 | P45865 | -
PSD160: Phosphatidylserine decarboxylase (n-C16:0) | H+ + phosphatidylserine (dihexadecanoyl, n-C16:0) → CO2 + phosphatidylethanolamine (dihexadecanoyl, n-C16:0) | cytoplasm | 4.1.1.65 | P39822 | -
APG3PAT161: acyl-phosphate:glycerol-3-phosphate acyltransferase (C16:1) | Glycerol 3-phosphate + Hexadecanoyl-phosphate (n-C16:1) → 1-hexadec-9-enoyl-sn-glycerol 3-phosphate + H+ + Phosphate | cytoplasm | - | Q45064 | -
AGPAT161: 1-hexadec-7-enoyl-sn-glycerol 3-phosphate O-acyltransferase (n-C16:1) | 1-hexadec-9-enoyl-sn-glycerol 3-phosphate + cis-hexadec-9-enoyl-[acyl-carrier protein] (n-C16:1) → acyl carrier protein + 1,2-dihexadec-9-enoyl-sn-glycerol 3-phosphate | cytoplasm | 2.3.1.51 | P54174 | -
DASYN161: CDP-diacylglycerol synthetase (n-C16:1) | H+ + CTP + 1,2-dihexadec-9-enoyl-sn-glycerol 3-phosphate → CDP-1,2-dihexadec-9-enoylglycerol + Diphosphate | cytoplasm | 2.7.7.41 | O31752 | -
PSSA161: Phosphatidylserine syntase (n-C16:1) | CDP-1,2-dihexadec-9-enoylglycerol + L-Serine → H+ + CMP + phosphatidylserine (dihexadec-9-enoyl, n-C16:1) | cytoplasm | 2.7.8.8 | P45865 | -
PSD161: Phosphatidylserine decarboxylase (n-C16:1) | H+ + phosphatidylserine (dihexadec-9-enoyl, n-C16:1) → CO2 + phosphatidylethanolamine (dihexadec-9enoyl, n-C16:1) | cytoplasm | 4.1.1.65 | P39822 | -
APG3PAT180: acyl-phosphate:glycerol-3-phosphate acyltransferase (C18:0) | Glycerol 3-phosphate + Octadecanoyl-phosphate (n-C18:0) → H+ + Phosphate + 1-octadecanoyl-sn-glycerol 3-phosphate | cytoplasm | - | Q45064 | -
AGPAT180: 1-octadecanoyl-sn-glycerol 3-phosphate O-acyltransferase (n-C18:0) | 1-octadecanoyl-sn-glycerol 3-phosphate + Octadecanoyl-ACP (n-C18:0ACP) → acyl carrier protein + 1,2-dioctadecanoyl-sn-glycerol 3-phosphate | cytoplasm | 2.3.1.51 | P54174 | -
DASYN180: CDP-diacylglycerol synthetase (n-C18:0) | H+ + CTP + 1,2-dioctadecanoyl-sn-glycerol 3-phosphate → CDP-1,2-dioctadecanoylglycerol + Diphosphate | cytoplasm | 2.7.7.41 | O31752 | -
PSSA180: Phosphatidylserine syntase (n-C18:0) | CDP-1,2-dioctadecanoylglycerol + L-Serine → H+ + CMP + phosphatidylserine (dioctadecanoyl, n-C18:0) | cytoplasm | 2.7.8.8 | P45865 | -
PSD180: Phosphatidylserine decarboxylase (n-C18:0) | H+ + phosphatidylserine (dioctadecanoyl, n-C18:0) → CO2 + phosphatidylethanolamine (dioctadecanoyl, n-C18:0) | cytoplasm | 4.1.1.65 | P39822 | -
APG3PAT120: acyl-phosphate:glycerol-3-phosphate acyltransferase (C12:0) | Glycerol 3-phosphate + Dodecanoly-phosphate (n-C12:0) → H+ + Phosphate + 1-dodecanoyl-sn-glycerol 3-phosphate | cytoplasm | - | Q45064 | -
AGPAT120: 1-tetradecanoyl-sn-glycerol 3-phosphate O-acyltransferase (n-C12:0) | 1-dodecanoyl-sn-glycerol 3-phosphate + Dodecanoyl-ACP (n-C12:0ACP) → acyl carrier protein + 1,2-didodecanoyl-sn-glycerol 3-phosphate | cytoplasm | 2.3.1.51 | P54174 | -
DASYN120: CDP-diacylglycerol synthetase (n-C12:0) | H+ + CTP + 1,2-didodecanoyl-sn-glycerol 3-phosphate → CDP-1,2-didodecanoylglycerol + Diphosphate | cytoplasm | 2.7.7.41 | O31752 | -
PSSA120: Phosphatidylserine syntase (n-C12:0) | CDP-1,2-didodecanoylglycerol + L-Serine → H+ + CMP + phosphatidylserine (didodecanoyl, n-C12:0) | cytoplasm | 2.7.8.8 | P45865 | -
PSD120: Phosphatidylserine decarboxylase (n-C12:0) | H+ + phosphatidylserine (didodecanoyl, n-C12:0) → CO2 + phosphatidylethanolamine (didodecanoyl, n-C12:0) | cytoplasm | 4.1.1.65 | P39822 | -
APG3PAT140: acyl-phosphate:glycerol-3-phosphate acyltransferase (C14:0) | Glycerol 3-phosphate + Tetradecanoyl-phosphate (n-C14:0) → 1-tetradecanoyl-sn-glycerol 3-phosphate + H+ + Phosphate | cytoplasm | - | Q45064 | -
AGPAT140: 1-tetradecanoyl-sn-glycerol 3-phosphate O-acyltransferase (n-C14:0) | 1-tetradecanoyl-sn-glycerol 3-phosphate + Myristoyl-ACP (n-C14:0ACP) → acyl carrier protein + 1,2-ditetradecanoyl-sn-glycerol 3-phosphate | cytoplasm | 2.3.1.51 | P54174 | -
DASYN140: CDP-diacylglycerol synthetase (n-C14:0) | H+ + CTP + 1,2-ditetradecanoyl-sn-glycerol 3-phosphate → CDP-1,2-ditetradecanoylglycerol + Diphosphate | cytoplasm | 2.7.7.41 | O31752 | -
PSSA140: Phosphatidylserine syntase (n-C14:0) | CDP-1,2-ditetradecanoylglycerol + L-Serine → H+ + CMP + phosphatidylserine (ditetradecanoyl, n-C14:0) | cytoplasm | - | P45865 | -
PSD140: Phosphatidylserine decarboxylase (n-C14:0) | H+ + phosphatidylserine (ditetradecanoyl, n-C14:0) → CO2 + phosphatidylethanolamine (ditetradecanoyl, n-C14:0) | cytoplasm | - | P39822 | -
APG3PAT141: acyl-phosphate:glycerol-3-phosphate acyltransferase (C14:1) | Glycerol 3-phosphate + Tetradecanoyl-phosphate (n-C14:1) → 1-tetradec-7-enoyl-sn-glycerol 3-phosphate + H+ + Phosphate | cytoplasm | - | Q45064 | -
AGPAT141: 1-tetradec-7-enoyl-sn-glycerol 3-phosphate O-acyltransferase (n-C14:1) | 1-tetradec-7-enoyl-sn-glycerol 3-phosphate + cis-tetradec-7-enoyl-[acyl-carrier protein] (n-C14:1) → acyl carrier protein + 1,2-ditetradec-7-enoyl-sn-glycerol 3-phosphate | cytoplasm | 2.3.1.51 | P54174 | -
DASYN141: CDP-diacylglycerol synthetase (n-C14:1) | H+ + CTP + 1,2-ditetradec-7-enoyl-sn-glycerol 3-phosphate → CDP-1,2-ditetradec-7-enoylglycerol + Diphosphate | cytoplasm | 2.7.7.41 | O31752 | -
PSSA141: Phosphatidylserine syntase (n-C14:1) | CDP-1,2-ditetradec-7-enoylglycerol + L-Serine → H+ + CMP + phosphatidylserine (ditetradec-7-enoyl, n-C14:1) | cytoplasm | - | P45865 | -
PSD141: Phosphatidylserine decarboxylase (n-C14:1) | H+ + phosphatidylserine (ditetradec-7-enoyl, n-C14:1) → CO2 + phosphatidylethanolamine (ditetradec-7-enoyl, n-C14:1) | cytoplasm | - | P39822 | -
APG3PAT181: acyl-phosphate:glycerol-3-phosphate acyltransferase (C18:1) | Glycerol 3-phosphate + Octadecanoyl-phosphate (n-C18:1) → 1-octadec-11-enoyl-sn-glycerol 3-phosphate + H+ + Phosphate | cytoplasm | - | Q45064 | -
AGPAT181: 1-octadec-7-enoyl-sn-glycerol 3-phosphate O-acyltransferase (n-C18:1) | 1-octadec-11-enoyl-sn-glycerol 3-phosphate + cis-octadec-11-enoyl-[acyl-carrier protein] (n-C18:1) → acyl carrier protein + 1,2-dioctadec-11-enoyl-sn-glycerol 3-phosphate | cytoplasm | 2.3.1.51 | P54174 | -
DASYN181: CDP-diacylglycerol synthetase (n-C18:1) | H+ + CTP + 1,2-dioctadec-11-enoyl-sn-glycerol 3-phosphate → CDP-1,2-dioctadec-11-enoylglycerol + Diphosphate | cytoplasm | 2.7.7.41 | O31752 | -
PSSA181: Phosphatidylserine syntase (n-C18:1) | CDP-1,2-dioctadec-11-enoylglycerol + L-Serine → H+ + CMP + phosphatidylserine (dioctadec-11-enoyl, n-C18:1) | cytoplasm | 2.7.8.8 | P45865 | -
PSD181: Phosphatidylserine decarboxylase (n-C18:1) | H+ + phosphatidylserine (dioctadec-11-enoyl, n-C18:1) → CO2 + phosphatidylethanolamine (dioctadec-11-enoyl, n-C18:1) | cytoplasm | 4.1.1.65 | P39822 | -
GPDDA5: Glycerophosphodiester phosphodiesterase (Glycerophosphoinositol) | H2O + sn-Glycero-3-phospho-1-inositol → myo-Inositol + H+ + Glycerol 3-phosphate | cytoplasm | 3.1.4.44 | P54527 or P37965 or O07592 | -
rhea_16061_p: Glycerophosphodiester phosphodiesterase (Glycerophosphocholine) | H2O + sn-Glycero-3-phosphocholine → Choline + H+ + Glycerol 3-phosphate | peroxisome | - | P37965 | -
rhea_16501_p: Glycerophosphodiester phosphodiesterase (Glycerophosphoinositol) | H2O + sn-Glycero-3-phospho-1-inositol → myo-Inositol + H+ + Glycerol 3-phosphate | peroxisome | - | P37965 | -
GPDDA3pp: Glycerophosphodiester phosphodiesterase (Glycerophosphoserine) | H2O + Glycerophosphoserine → H+ + L-Serine + Glycerol 3-phosphate | peroxisome | 3.1.4.46 | P37965 | -
LPLIPAL2E140: Lysophospholipase L2 (2-acylglycerophosphoethanolamine, n-C14:0) | 2-Acyl-sn-glycero-3-phosphoethanolamine (n-C14:0) + H2O → H+ + tetradecanoate (n-C14:0) + sn-Glycero-3-phosphoethanolamine | cytoplasm | - | O34705 | -
GPDDA2: Glycerophosphodiester phosphodiesterase (Glycerophosphoethanolamine) | H2O + sn-Glycero-3-phosphoethanolamine → H+ + Glycerol 3-phosphate + Ethanolamine | cytoplasm | 3.1.4.2, 3.1.4.46 | P54527 or P37965 or O07592 | -
LPLIPAL2E180: Lysophospholipase L2 (2-acylglycerophosphoethanolamine, n-C18:0) | 2-Acyl-sn-glycero-3-phosphoethanolamine (n-C18:0) + H2O → H+ + octadecanoate (n-C18:0) + sn-Glycero-3-phosphoethanolamine | cytoplasm | 3.1.1.5 | O34705 | -
LPLIPAL2G161: Lysophospholipase L2 (2-acylglycerophosphoglycerol, n-C16:1) | 2-Acyl-sn-glycero-3-phosphoglycerol (n-C16:1) + H2O → H+ + Hexadecenoate (n-C16:1) + Glycerophosphoglycerol | cytoplasm | - | O34705 | -
rhea_29907_c: Glycerophosphodiester phosphodiesterase (Glycerophosphoglycerol) | H2O + Glycerophosphoglycerol → Glycerol + H+ + Glycerol 3-phosphate | cytoplasm | - | P54527 or P37965 or O07592 | -
LPLIPAL2G181: Lysophospholipase L2 (2-acylglycerophosphoglycerol, n-C18:1) | 2-Acyl-sn-glycero-3-phosphoglycerol (n-C18:1) + H2O → H+ + octadecenoate (n-C18:1) + Glycerophosphoglycerol | cytoplasm | - | O34705 | -
LPLIPAL2E141: Lysophospholipase L2 (2-acylglycerophosphoethanolamine, n-C14:1) | 2-Acyl-sn-glycero-3-phosphoethanolamine (n-C14:1) + H2O → H+ + tetradecenoate (n-C14:1) + sn-Glycero-3-phosphoethanolamine | cytoplasm | - | O34705 | -
LPLIPAL2E161: Lysophospholipase L2 (2-acylglycerophosphoethanolamine, n-C16:1) | 2-Acyl-sn-glycero-3-phosphoethanolamine (n-C16:1) + H2O → H+ + Hexadecenoate (n-C16:1) + sn-Glycero-3-phosphoethanolamine | cytoplasm | - | O34705 | -
LPLIPAL2E181: Lysophospholipase L2 (2-acylglycerophosphoethanolamine, n-C18:1) | 2-Acyl-sn-glycero-3-phosphoethanolamine (n-C18:1) + H2O → H+ + octadecenoate (n-C18:1) + sn-Glycero-3-phosphoethanolamine | cytoplasm | - | O34705 | -
LPLIPAL2G180: Lysophospholipase L2 (2-acylglycerophosphoglycerol, n-C18:0) | 2-Acyl-sn-glycero-3-phosphoglycerol (n-C18:0) + H2O → H+ + octadecanoate (n-C18:0) + Glycerophosphoglycerol | cytoplasm | - | O34705 | -
LPLIPAL2G141: Lysophospholipase L2 (2-acylglycerophosphoglycerol, n-C14:1) | 2-Acyl-sn-glycero-3-phosphoglycerol (n-C14:1) + H2O → H+ + tetradecenoate (n-C14:1) + Glycerophosphoglycerol | cytoplasm | - | O34705 | -
LPLIPAL2ATG120: Lysophospholipase L2 (acyltransferase, 2-acyl-glycerophosphoglycerol, n-C12:0) | 2-Acyl-sn-glycero-3-phosphoglycerol (n-C12:0) + Phosphatidylglycerol (didodecanoyl, n-C12:0) → acyl phosphatidylglycerol (n-C12:0) + Glycerophosphoglycerol | cytoplasm | - | O34705 | -
LPLIPAL2ATG140: Lysophospholipase L2 (acyltransferase, 2-acyl-glycerophosphoglycerol, n-C14:0) | 2-Acyl-sn-glycero-3-phosphoglycerol (n-C14:0) + Phosphatidylglycerol (ditetradecanoyl, n-C14:0) → acyl phosphatidylglycerol (n-C14:0) + Glycerophosphoglycerol | cytoplasm | - | O34705 | -
LPLIPAL2ATG141: Lysophospholipase L2 (acyltransferase, 2-acyl-glycerophosphoglycerol, n-C14:1) | 2-Acyl-sn-glycero-3-phosphoglycerol (n-C14:1) + Phosphatidylglycerol (ditetradec-7-enoyl, n-C14:1) → acyl phosphatidylglycerol (n-C14:1) + Glycerophosphoglycerol | cytoplasm | - | O34705 | -
LPLIPAL2ATG160: Lysophospholipase L2 (acyltransferase, 2-acyl-glycerophosphoglycerol, n-C16:0) | 2-Acyl-sn-glycero-3-phosphoglycerol (n-C16:0) + Phosphatidylglycerol (dihexadecanoyl, n-C16:0) → acyl phosphatidylglycerol (n-C16:0) + Glycerophosphoglycerol | cytoplasm | - | O34705 | -
LPLIPAL2ATG180: Lysophospholipase L2 (acyltransferase, 2-acyl-glycerophosphoglycerol, n-C18:0) | 2-Acyl-sn-glycero-3-phosphoglycerol (n-C18:0) + Phosphatidylglycerol (dioctadecanoyl, n-C18:0) → acyl phosphatidylglycerol (n-C18:0) + Glycerophosphoglycerol | cytoplasm | - | O34705 | -
LPLIPAL2ATG161: Lysophospholipase L2 (acyltransferase, 2-acyl-glycerophosphoglycerol, n-C16:1) | 2-Acyl-sn-glycero-3-phosphoglycerol (n-C16:1) + Phosphatidylglycerol (dihexadec-9-enoyl, n-C16:1) → acyl phosphatidylglycerol (n-C16:1) + Glycerophosphoglycerol | cytoplasm | - | O34705 | -
LPLIPAL2ATG181: Lysophospholipase L2 (acyltransferase, 2-acyl-glycerophosphoglycerol, n-C18:1) | 2-Acyl-sn-glycero-3-phosphoglycerol (n-C18:1) + Phosphatidylglycerol (dioctadec-11-enoyl, n-C18:1) → acyl phosphatidylglycerol (n-C18:1) + Glycerophosphoglycerol | cytoplasm | - | O34705 | -
LPLIPAL2ATE120: Lysophospholipase L2 (acyltransferase, 2-acyl-glycerophosphoethanolamine, n-C12:0) | 2-Acyl-sn-glycero-3-phosphoethanolamine (n-C12:0) + Phosphatidylglycerol (didodecanoyl, n-C12:0) → acyl phosphatidylglycerol (n-C12:0) + sn-Glycero-3-phosphoethanolamine | cytoplasm | - | O34705 | -
LPLIPAL2ATE140: Lysophospholipase L2 (acyltransferase, 2-acyl-glycerophosphoethanolamine, n-C14:0) | 2-Acyl-sn-glycero-3-phosphoethanolamine (n-C14:0) + Phosphatidylglycerol (ditetradecanoyl, n-C14:0) → acyl phosphatidylglycerol (n-C14:0) + sn-Glycero-3-phosphoethanolamine | cytoplasm | - | O34705 | -
LPLIPAL2ATE160: Lysophospholipase L2 (acyltransferase, 2-acyl-glycerophosphoethanolamine, n-C16:0) | 2-Acyl-sn-glycero-3-phosphoethanolamine (n-C16:0) + Phosphatidylglycerol (dihexadecanoyl, n-C16:0) → acyl phosphatidylglycerol (n-C16:0) + sn-Glycero-3-phosphoethanolamine | cytoplasm | - | O34705 | -
LPLIPAL2ATE180: Lysophospholipase L2 (acyltransferase, 2-acyl-glycerophosphoethanolamine, n-C18:0) | 2-Acyl-sn-glycero-3-phosphoethanolamine (n-C18:0) + Phosphatidylglycerol (dioctadecanoyl, n-C18:0) → acyl phosphatidylglycerol (n-C18:0) + sn-Glycero-3-phosphoethanolamine | cytoplasm | - | O34705 | -
LPLIPAL2ATE141: Lysophospholipase L2 (acyltransferase, 2-acyl-glycerophosphoethanolamine, n-C14:1) | 2-Acyl-sn-glycero-3-phosphoethanolamine (n-C14:1) + Phosphatidylglycerol (ditetradec-7-enoyl, n-C14:1) → acyl phosphatidylglycerol (n-C14:1) + sn-Glycero-3-phosphoethanolamine | cytoplasm | - | O34705 | -
LPLIPAL2ATE161: Lysophospholipase L2 (acyltransferase, 2-acyl-glycerophosphoethanolamine, n-C16:1) | 2-Acyl-sn-glycero-3-phosphoethanolamine (n-C16:1) + Phosphatidylglycerol (dihexadec-9-enoyl, n-C16:1) → acyl phosphatidylglycerol (n-C16:1) + sn-Glycero-3-phosphoethanolamine | cytoplasm | - | O34705 | -
LPLIPAL2ATE181: Lysophospholipase L2 (acyltransferase, 2-acyl-glycerophosphoethanolamine, n-C18:1) | 2-Acyl-sn-glycero-3-phosphoethanolamine (n-C18:1) + Phosphatidylglycerol (dioctadec-11-enoyl, n-C18:1) → acyl phosphatidylglycerol (n-C18:1) + sn-Glycero-3-phosphoethanolamine | cytoplasm | - | O34705 | -
GPDDA3: Glycerophosphodiester phosphodiesterase (Glycerophosphoserine) | H2O + Glycerophosphoserine → H+ + L-Serine + Glycerol 3-phosphate | cytoplasm | 3.1.4.46 | P54527 or P37965 or O07592 | -
LPLIPAL2A141: Lysophospholipase L2 (2-acylglycerophosphotidate, n-C14:1) | 2-tetradec-7-enoyl-sn-glycerol 3-phosphate + H2O → 2 H+ + tetradecenoate (n-C14:1) + Glycerol 3-phosphate | cytoplasm | 3.1.1.5 | O34705 | -
DAGK120: diacylglycerol kinase (n-C12:0) | 1,2-Diacyl-sn-glycerol (didodecanoyl, n-C12:0) + ATP → H+ + ADP + 1,2-didodecanoyl-sn-glycerol 3-phosphate | cytoplasm | - | P19638 | -
LPLIPAL1E141pp: Lysophospholipase L1 (2-acylglycerophosphoethanolamine, n-C14:1) (periplasm) | 1-Acyl-sn-glycero-3-phosphoethanolamine (n-C14:1) + H2O → H+ + tetradecenoate (n-C14:1) + sn-Glycero-3-phosphoethanolamine | peroxisome | - | P54451 | -
GPDDA2pp: Glycerophosphodiester phosphodiesterase (Glycerophosphoethanolamine) | H2O + sn-Glycero-3-phosphoethanolamine → H+ + Glycerol 3-phosphate + Ethanolamine | peroxisome | 3.1.4.2, 3.1.4.46 | P37965 | -
LPLIPAL1E160pp: Lysophospholipase L1 (2-acylglycerophosphoethanolamine, n-C16:0) (periplasm) | H2O + 1-Acyl-sn-glycero-3-phosphoethanolamine (n-C16:0) → H+ + Hexadecanoate (n-C16:0) + sn-Glycero-3-phosphoethanolamine | peroxisome | - | P54451 | -
LPLIPAL1E180pp: Lysophospholipase L1 (2-acylglycerophosphoethanolamine, n-C18:0) (periplasm) | H2O + 1-Acyl-sn-glycero-3-phosphoethanolamine (n-C18:0) → H+ + octadecanoate (n-C18:0) + sn-Glycero-3-phosphoethanolamine | peroxisome | - | P54451 | -
LPLIPAL1E181pp: Lysophospholipase L1 (2-acylglycerophosphoethanolamine, n-C18:1) (periplasm) | 1-Acyl-sn-glycero-3-phosphoethanolamine (n-C18:1) + H2O → H+ + octadecenoate (n-C18:1) + sn-Glycero-3-phosphoethanolamine | peroxisome | - | P54451 | -
LPLIPAL1G160pp: Lysophospholipase L1 (2-acylglycerophosphoglycerol, n-C16:0) (periplasm) | H2O + 1-Acyl-sn-glycero-3-phosphoglycerol (n-C16:0) → H+ + Hexadecanoate (n-C16:0) + Glycerophosphoglycerol | peroxisome | - | P54451 | -
rhea_29907_p: Glycerophosphodiester phosphodiesterase (Glycerophosphoglycerol) | H2O + Glycerophosphoglycerol → Glycerol + H+ + Glycerol 3-phosphate | peroxisome | - | P37965 | -
CLPNS180pp: cardiolipin synthase (periplasmic, n-C18:0) | 2 Phosphatidylglycerol (dioctadecanoyl, n-C18:0) ⇌ Glycerol + cardiolipin (tetraoctadecanoyl, n-C18:0) | peroxisome | - | P71040 or P45865 or P45860 | -
CLPNS181pp: cardiolipin synthase (periplasmic, n-C18:1) | 2 Phosphatidylglycerol (dioctadec-11-enoyl, n-C18:1) ⇌ Glycerol + cardiolipin (tetraoctadec-11-enoyl, n-C18:1) | peroxisome | - | P71040 or P45865 or P45860 | -
CLPNS120pp: cardiolipin synthase (periplasmic, n-C12:0) | 2 Phosphatidylglycerol (didodecanoyl, n-C12:0) ⇌ Glycerol + cardiolipin (tetradodecanoyl, n-C12:0) | peroxisome | - | P71040 or P45865 or P45860 | -
CLPNS160pp: cardiolipin synthase (periplasmic, n-C16:0) | 2 Phosphatidylglycerol (dihexadecanoyl, n-C16:0) ⇌ Glycerol + cardiolipin (tetrahexadecanoyl, n-C16:0) | peroxisome | - | P71040 or P45865 or P45860 | -
CLPNS161pp: cardiolipin synthase (periplasmic, n-C16:1) | 2 Phosphatidylglycerol (dihexadec-9-enoyl, n-C16:1) ⇌ Glycerol + cardiolipin (tetrahexadec-9-enoyl, n-C16:1) | peroxisome | - | P71040 or P45865 or P45860 | -
CLPNS140pp: cardiolipin synthase (periplasmic, n-C14:0) | 2 Phosphatidylglycerol (ditetradecanoyl, n-C14:0) ⇌ Glycerol + cardiolipin (tetratetradecanoyl, n-C14:0) | peroxisome | - | P71040 or P45865 or P45860 | -
CLPNS141pp: cardiolipin synthase (periplasmic, n-C14:1) | 2 Phosphatidylglycerol (ditetradec-7-enoyl, n-C14:1) ⇌ Glycerol + cardiolipin (tetratetradec-7-enoyl, n-C14:1) | peroxisome | - | P71040 or P45865 or P45860 | -
CLPNH141pp: cardiolipin hydrolase (periplasm, n-C14:1) | H2O + cardiolipin (tetratetradec-7-enoyl, n-C14:1) → H+ + 1,2-ditetradec-7-enoyl-sn-glycerol 3-phosphate + Phosphatidylglycerol (ditetradec-7-enoyl, n-C14:1) | peroxisome | - | - | -
CLPNH140pp: cardiolipin hydrolase (periplasm, n-C14:0) | H2O + cardiolipin (tetratetradecanoyl, n-C14:0) → H+ + 1,2-ditetradecanoyl-sn-glycerol 3-phosphate + Phosphatidylglycerol (ditetradecanoyl, n-C14:0) | peroxisome | - | - | -
CLPNH161pp: cardiolipin hydrolase (periplasm, n-C16:1) | H2O + cardiolipin (tetrahexadec-9-enoyl, n-C16:1) → H+ + 1,2-dihexadec-9-enoyl-sn-glycerol 3-phosphate + Phosphatidylglycerol (dihexadec-9-enoyl, n-C16:1) | peroxisome | - | - | -
CLPNH160pp: cardiolipin hydrolase (periplasm, n-C16:0) | H2O + cardiolipin (tetrahexadecanoyl, n-C16:0) → H+ + 1,2-dihexadecanoyl-sn-glycerol 3-phosphate + Phosphatidylglycerol (dihexadecanoyl, n-C16:0) | peroxisome | - | - | -
CLPNH120pp: cardiolipin hydrolase (periplasm, n-C12:0) | H2O + cardiolipin (tetradodecanoyl, n-C12:0) → H+ + 1,2-didodecanoyl-sn-glycerol 3-phosphate + Phosphatidylglycerol (didodecanoyl, n-C12:0) | peroxisome | - | - | -
CLPNH181pp: cardiolipin hydrolase (periplasm, n-C18:1) | H2O + cardiolipin (tetraoctadec-11-enoyl, n-C18:1) → H+ + 1,2-dioctadec-11-enoyl-sn-glycerol 3-phosphate + Phosphatidylglycerol (dioctadec-11-enoyl, n-C18:1) | peroxisome | - | - | -
CLPNH180pp: cardiolipin hydrolase (periplasm, n-C18:0) | H2O + cardiolipin (tetraoctadecanoyl, n-C18:0) → H+ + 1,2-dioctadecanoyl-sn-glycerol 3-phosphate + Phosphatidylglycerol (dioctadecanoyl, n-C18:0) | peroxisome | - | - | -
LPLIPAL1G161pp: Lysophospholipase L1 (2-acylglycerophosphoglycerol, n-C16:1) (periplasm) | 1-Acyl-sn-glycero-3-phosphoglycerol (n-C16:1) + H2O → H+ + Hexadecenoate (n-C16:1) + Glycerophosphoglycerol | peroxisome | - | P54451 | -
LPLIPAL1G120pp: Lysophospholipase L1 (2-acylglycerophosphoglycerol, n-C12:0) (periplasm) | 1-Acyl-sn-glycero-3-phosphoglycerol (n-C12:0) + H2O → Dodecanoate (n-C12:0) + H+ + Glycerophosphoglycerol | peroxisome | - | P54451 | -
ALR4x: aldose reductase (acetol) | H+ + Acetol + Nicotinamide adenine dinucleotide - reduced → (R)-Propane-1,2-diol + Nicotinamide adenine dinucleotide | cytoplasm | - | P71017 | -
LPLIPAL1G141pp: Lysophospholipase L1 (2-acylglycerophosphoglycerol, n-C14:1) (periplasm) | 1-Acyl-sn-glycero-3-phosphoglycerol (n-C14:1) + H2O → H+ + tetradecenoate (n-C14:1) + Glycerophosphoglycerol | peroxisome | - | P54451 | -
LPLIPAL1G180pp: Lysophospholipase L1 (2-acylglycerophosphoglycerol, n-C18:0) (periplasm) | H2O + 1-Acyl-sn-glycero-3-phosphoglycerol (n-C18:0) → H+ + octadecanoate (n-C18:0) + Glycerophosphoglycerol | peroxisome | - | P54451 | -
LPLIPAL1G181pp: Lysophospholipase L1 (2-acylglycerophosphoglycerol, n-C18:1) (periplasm) | 1-Acyl-sn-glycero-3-phosphoglycerol (n-C18:1) + H2O → H+ + octadecenoate (n-C18:1) + Glycerophosphoglycerol | peroxisome | - | P54451 | -
LPLIPAL1A141pp: Lysophospholipase L1 (2-acylglycerophosphotidate, n-C14:1) (periplasm) | 1-tetradec-7-enoyl-sn-glycerol 3-phosphate + H2O → H+ + tetradecenoate (n-C14:1) + Glycerol 3-phosphate | peroxisome | 3.1.1.5 | P54451 | -
LPLIPAL1A180pp: Lysophospholipase L1 (2-acylglycerophosphotidate, n-C18:0) (periplasm) | H2O + 1-octadecanoyl-sn-glycerol 3-phosphate → H+ + octadecanoate (n-C18:0) + Glycerol 3-phosphate | peroxisome | 3.1.1.5 | P54451 | -
LPLIPAL1E140pp: Lysophospholipase L1 (2-acylglycerophosphoethanolamine, n-C14:0) (periplasm) | H2O + 1-Acyl-sn-glycero-3-phosphoethanolamine (n-C14:0) → H+ + tetradecanoate (n-C14:0) + sn-Glycero-3-phosphoethanolamine | peroxisome | - | P54451 | -
LPLIPAL1E161pp: Lysophospholipase L1 (2-acylglycerophosphoethanolamine, n-C16:1) (periplasm) | 1-Acyl-sn-glycero-3-phosphoethanolamine (n-C16:1) + H2O → H+ + Hexadecenoate (n-C16:1) + sn-Glycero-3-phosphoethanolamine | peroxisome | - | P54451 | -
LPLIPAL1G140pp: Lysophospholipase L1 (2-acylglycerophosphoglycerol, n-C14:0) (periplasm) | H2O + 1-Acyl-sn-glycero-3-phosphoglycerol (n-C14:0) → H+ + tetradecanoate (n-C14:0) + Glycerophosphoglycerol | peroxisome | - | P54451 | -
DAGK140: diacylglycerol kinase (n-C14:0) | 1,2-Diacyl-sn-glycerol (ditetradecanoyl, n-C14:0) + ATP → H+ + ADP + 1,2-ditetradecanoyl-sn-glycerol 3-phosphate | cytoplasm | - | P19638 | -
DAGK160: diacylglycerol kinase (n-C16:0) | ATP + 1,2-Diacyl-sn-glycerol (dihexadecanoyl, n-C16:0) → H+ + ADP + 1,2-dihexadecanoyl-sn-glycerol 3-phosphate | cytoplasm | 2.7.1.107 | P19638 | -
DAGK141: diacylglycerol kinase (n-C14:1) | 1,2-Diacyl-sn-glycerol (ditetradec-7-enoyl, n-C14:1) + ATP → H+ + ADP + 1,2-ditetradec-7-enoyl-sn-glycerol 3-phosphate | cytoplasm | - | P19638 | -
DAGK161: diacylglycerol kinase (n-C16:1) | 1,2-Diacyl-sn-glycerol (dihexadec-9-enoyl, n-C16:1) + ATP → H+ + ADP + 1,2-dihexadec-9-enoyl-sn-glycerol 3-phosphate | cytoplasm | - | P19638 | -
LPLIPAL2E160: Lysophospholipase L2 (2-acylglycerophosphoethanolamine, n-C16:0) | 2-Acyl-sn-glycero-3-phosphoethanolamine (n-C16:0) + H2O → H+ + Hexadecanoate (n-C16:0) + sn-Glycero-3-phosphoethanolamine | cytoplasm | 3.1.1.5 | O34705 | -
LPLIPAL2G140: Lysophospholipase L2 (2-acylglycerophosphoglycerol, n-C14:0) | 2-Acyl-sn-glycero-3-phosphoglycerol (n-C14:0) + H2O → H+ + tetradecanoate (n-C14:0) + Glycerophosphoglycerol | cytoplasm | - | O34705 | -
LPLIPAL2G160: Lysophospholipase L2 (2-acylglycerophosphoglycerol, n-C16:0) | 2-Acyl-sn-glycero-3-phosphoglycerol (n-C16:0) + H2O → H+ + Hexadecanoate (n-C16:0) + Glycerophosphoglycerol | cytoplasm | - | O34705 | -
LPLIPAL2G120: Lysophospholipase L2 (2-acylglycerophosphoglycerol, n-C12:0) | 2-Acyl-sn-glycero-3-phosphoglycerol (n-C12:0) + H2O → Dodecanoate (n-C12:0) + H+ + Glycerophosphoglycerol | cytoplasm | - | O34705 | -
LPLIPAL2E120: Lysophospholipase L2 (2-acylglycerophosphoethanolamine, n-C12:0) | 2-Acyl-sn-glycero-3-phosphoethanolamine (n-C12:0) + H2O → Dodecanoate (n-C12:0) + H+ + sn-Glycero-3-phosphoethanolamine | cytoplasm | - | O34705 | -
DAGK180: diacylglycerol kinase (n-C18:0) | 1,2-Diacyl-sn-glycerol (dioctadecanoyl, n-C18:0) + ATP → H+ + ADP + 1,2-dioctadecanoyl-sn-glycerol 3-phosphate | cytoplasm | - | P19638 | -
DAGK181: diacylglycerol kinase (n-C18:1) | 1,2-Diacyl-sn-glycerol (dioctadec-11-enoyl, n-C18:1) + ATP → H+ + ADP + 1,2-dioctadec-11-enoyl-sn-glycerol 3-phosphate | cytoplasm | - | P19638 | -
LPLIPAL1A120pp: Lysophospholipase L1 (2-acylglycerophosphotidate, n-C12:0) (periplasm) | H2O + 1-dodecanoyl-sn-glycerol 3-phosphate → Dodecanoate (n-C12:0) + H+ + Glycerol 3-phosphate | peroxisome | 3.1.1.5 | P54451 | -
LPLIPAL1A140pp: Lysophospholipase L1 (2-acylglycerophosphotidate, n-C14:0) (periplasm) | 1-tetradecanoyl-sn-glycerol 3-phosphate + H2O → H+ + tetradecanoate (n-C14:0) + Glycerol 3-phosphate | peroxisome | 3.1.1.5 | P54451 | -
LPLIPAL1A181pp: Lysophospholipase L1 (2-acylglycerophosphotidate, n-C18:1) (periplasm) | 1-octadec-11-enoyl-sn-glycerol 3-phosphate + H2O → H+ + octadecenoate (n-C18:1) + Glycerol 3-phosphate | peroxisome | - | P54451 | -
LPLIPAL1E120pp: Lysophospholipase L1 (2-acylglycerophosphoethanolamine, n-C12:0) (periplasm) | 1-Acyl-sn-glycero-3-phosphoethanolamine (n-C12:0) + H2O → Dodecanoate (n-C12:0) + H+ + sn-Glycero-3-phosphoethanolamine | peroxisome | - | P54451 | -
LPLIPAL2A140: Lysophospholipase L2 (2-acylglycerophosphotidate, n-C14:0) | 2-tetradecanoyl-sn-glycerol 3-phosphate + H2O → 2 H+ + tetradecanoate (n-C14:0) + Glycerol 3-phosphate | cytoplasm | 3.1.1.5 | O34705 | -
LPLIPAL2A160: Lysophospholipase L2 (2-acylglycerophosphotidate, n-C16:0) | 2-hexadecanoyl-sn-glycerol 3-phosphate + H2O → 2 H+ + Glycerol 3-phosphate + Hexadecanoate (n-C16:0) | cytoplasm | 3.1.1.5 | O34705 | -
LPLIPAL2A161: Lysophospholipase L2 (2-acylglycerophosphotidate, n-C16:1) | 2-hexadec-9-enoyl-sn-glycerol 3-phosphate + H2O → 2 H+ + Hexadecenoate (n-C16:1) + Glycerol 3-phosphate | cytoplasm | - | O34705 | -
LPLIPAL2A180: Lysophospholipase L2 (2-acylglycerophosphotidate, n-C18:0) | 2-octadecanoyl-sn-glycerol 3-phosphate + H2O → 2 H+ + octadecanoate (n-C18:0) + Glycerol 3-phosphate | cytoplasm | 3.1.1.5 | O34705 | -
LPLIPAL2A181: Lysophospholipase L2 (2-acylglycerophosphotidate, n-C18:1) | 2-octadec-11-enoyl-sn-glycerol 3-phosphate + H2O → 2 H+ + octadecenoate (n-C18:1) + Glycerol 3-phosphate | cytoplasm | - | O34705 | -
LPLIPAL2A120: Lysophospholipase L2 (2-acylglycerophosphotidate, n-C12:0) | 2-dodecanoyl-sn-glycerol 3-phosphate + H2O → Dodecanoate (n-C12:0) + 2 H+ + Glycerol 3-phosphate | cytoplasm | 3.1.1.5 | O34705 | -
LPLIPAL1A161pp: Lysophospholipase L1 (2-acylglycerophosphotidate, n-C16:1) (periplasm) | 1-hexadec-9-enoyl-sn-glycerol 3-phosphate + H2O → H+ + Hexadecenoate (n-C16:1) + Glycerol 3-phosphate | peroxisome | - | P54451 | -
LPLIPAL1A160pp: Lysophospholipase L1 (2-acylglycerophosphotidate, n-C16:0) (periplasm) | H2O + 1-hexadecanoyl-sn-glycerol 3-phosphate → H+ + Glycerol 3-phosphate + Hexadecanoate (n-C16:0) | peroxisome | 3.1.1.5 | P54451 | -
ACPPAT141: acyl-(acyl carrier protein):phosphate acyltransferase (C14:1) | H+ + Phosphate + cis-tetradec-7-enoyl-[acyl-carrier protein] (n-C14:1) → acyl carrier protein + Tetradecanoyl-phosphate (n-C14:1) | cytoplasm | - | P80643 and P71018 | -
APH141: acylphosphatase (C14:1) | H2O + Tetradecanoyl-phosphate (n-C14:1) → 2 H+ + tetradecenoate (n-C14:1) + Phosphate | cytoplasm | - | O35031 | -
ACPPAT161: acyl-(acyl carrier protein):phosphate acyltransferase (C16:1) | H+ + Phosphate + cis-hexadec-9-enoyl-[acyl-carrier protein] (n-C16:1) → acyl carrier protein + Hexadecanoyl-phosphate (n-C16:1) | cytoplasm | - | P80643 and P71018 | -
APH161: acylphosphatase (C16:1) | H2O + Hexadecanoyl-phosphate (n-C16:1) → 2 H+ + Hexadecenoate (n-C16:1) + Phosphate | cytoplasm | - | O35031 | -
ACPPAT180: acyl-(acyl carrier protein):phosphate acyltransferase (C18:0) | H+ + Phosphate + Octadecanoyl-ACP (n-C18:0ACP) → acyl carrier protein + Octadecanoyl-phosphate (n-C18:0) | cytoplasm | - | P80643 and P71018 | -
APH180: acylphosphatase (C18:0) | H2O + Octadecanoyl-phosphate (n-C18:0) → 2 H+ + octadecanoate (n-C18:0) + Phosphate | cytoplasm | - | O35031 | -
ACPPAT120: acyl-(acyl carrier protein):phosphate acyltransferase (C12:0) | H+ + Phosphate + Dodecanoyl-ACP (n-C12:0ACP) → acyl carrier protein + Dodecanoly-phosphate (n-C12:0) | cytoplasm | - | P80643 and P71018 | -
APH120: acylphosphatase (C12:0) | H2O + Dodecanoly-phosphate (n-C12:0) → Dodecanoate (n-C12:0) + 2 H+ + Phosphate | cytoplasm | - | O35031 | -
ACPPAT160: acyl-(acyl carrier protein):phosphate acyltransferase (C16:0) | H+ + Phosphate + Palmitoyl-ACP (n-C16:0ACP) → acyl carrier protein + Hexadecanoyl-phosphate (n-C16:0) | cytoplasm | - | P80643 and P71018 | -
APH160: acylphosphatase (C16:0) | H2O + Hexadecanoyl-phosphate (n-C16:0) → 2 H+ + Phosphate + Hexadecanoate (n-C16:0) | cytoplasm | - | O35031 | -
ACPPAT181: acyl-(acyl carrier protein):phosphate acyltransferase (C18:1) | H+ + Phosphate + cis-octadec-11-enoyl-[acyl-carrier protein] (n-C18:1) → acyl carrier protein + Octadecanoyl-phosphate (n-C18:1) | cytoplasm | - | P80643 and P71018 | -
APH181: acylphosphatase (C18:1) | H2O + Octadecanoyl-phosphate (n-C18:1) → 2 H+ + octadecenoate (n-C18:1) + Phosphate | cytoplasm | - | O35031 | -
ACPPAT140: acyl-(acyl carrier protein):phosphate acyltransferase (C14:0) | H+ + Phosphate + Myristoyl-ACP (n-C14:0ACP) → acyl carrier protein + Tetradecanoyl-phosphate (n-C14:0) | cytoplasm | - | P80643 and P71018 | -
APH140: acylphosphatase (C14:0) | H2O + Tetradecanoyl-phosphate (n-C14:0) → 2 H+ + tetradecanoate (n-C14:0) + Phosphate | cytoplasm | - | O35031 | -